KBase model GCF_001854245.1: Thiamine metabolism
Organism: Desulfococcus multivorans
6 reactions and 6 genes.
The model file names no subsystems; reactions are grouped by the subsystem or pathway that their identifiers have in BiGG, VMH, KEGG or MetaCyc, so a group may be only a fragment of its pathway.

1. ATP:4-amino-5-hydroxymethyl-2-methylpyrimidine 5-phosphotransferase (rxn02484_c0), EC 2.7.1.49
   ATP + Toxopyrimidine <-> ADP + H+ + 4-Amino-5-phosphomethyl-2-methylpyrimidine  (cytosol)
   Genes: dmul_RS02945

2. ATP:4-amino-2-methyl-5-phosphomethylpyrimidine phosphotransferase (rxn03108_c0), EC 2.7.4.7
   ATP + H+ + 4-Amino-5-phosphomethyl-2-methylpyrimidine <-> ADP + 4-Amino-2-methyl-5-diphosphomethylpyrimidine  (cytosol)
   Genes: dmul_RS02945

3. 2-methyl-4-amino-5-hydroxymethylpyrimidine-diphosphate:4-methyl-5-(2-phosphoethyl)-thiazole 2-methyl-4-aminopyridine-5-methenyltransferase (rxn02305_c0), EC 2.5.1.3
   4-Methyl-5--2-phosphoethyl-thiazole + 4-Amino-2-methyl-5-diphosphomethylpyrimidine <-> PPi + Thiamine phosphate  (cytosol)
   Genes: dmul_RS05570

4. ATP:thiamin-phosphate phosphotransferase (rxn00438_c0), EC 2.7.4.16
   ATP + H+ + Thiamine phosphate <-> ADP + TPP  (cytosol)
   Genes: dmul_RS16315 and dmul_RS19060

5. 1-Deoxy-D-xylulose-5-phosphate pyruvate-lyase (carboxylating) (rxn03909_c0), EC 2.2.1.7
   Pyruvate + H+ + Glyceraldehyde3-phosphate -> CO2 + 1-deoxy-D-xylulose5-phosphate  (cytosol)
   Genes: dmul_RS10730

6. ATP:4-methyl-5-(2-hydroxyethyl)-thiazole 2-phosphotransferase (rxn03075_c0), EC 2.7.1.50
   ATP + 4-Methyl-5--2-hydroxyethyl-thiazole <-> ADP + H+ + 4-Methyl-5--2-phosphoethyl-thiazole  (cytosol)
   Genes: dmul_RS19065

Genes: dmul_RS05570, dmul_RS02945, dmul_RS10730, dmul_RS19065, dmul_RS16315, dmul_RS19060